Purine metabolism - Mycobacterium canettii CIPT 140010059
KEGG pathway mce00230
Organism: Mycobacterium canettii CIPT 140010059 (Prokaryotes > Bacteria > Actinomycetota > Mycobacterium)
Projected from a reference pathway through KEGG orthologs, so not all of it need apply to this organism.
Only part of this genome's gene assignments is listed here.
Class: Metabolism > Nucleotide metabolism

[De novo purine biosynthesis, PRPP + glutamine => IMP (module M00048, complete in this genome)]
(1) 5-Phospho-alpha-D-ribose 1-diphosphate + L-Glutamine => 5-Phosphoribosylamine. 5-Phosphoribosylamine + Diphosphate + L-Glutamate <=> L-Glutamine + 5-Phospho-alpha-D-ribose 1-diphosphate + H2O (R01072, EC 2.4.2.14). Catalysed by amidophosphoribosyltransferase: purF (MCAN_08091).
(2) 5-Phosphoribosylamine => 5'-Phosphoribosylglycinamide. ATP + 5-Phosphoribosylamine + Glycine <=> ADP + Orthophosphate + 5'-Phosphoribosylglycinamide (R04144, EC 6.3.4.13). Catalysed by phosphoribosylamine---glycine ligase: purD (MCAN_07761).
(3) 5'-Phosphoribosylglycinamide => 5'-Phosphoribosyl-N-formylglycinamide. 10-Formyltetrahydrofolate + 5'-Phosphoribosylglycinamide <=> Tetrahydrofolate + 5'-Phosphoribosyl-N-formylglycinamide (R04325, EC 2.1.2.2). Catalysed by phosphoribosylglycinamide formyltransferase 1: purN (MCAN_09601). Alternatively: Formate + ATP + 5'-Phosphoribosylglycinamide <=> ADP + Orthophosphate + 5'-Phosphoribosyl-N-formylglycinamide (R06974, EC 6.3.1.21). Catalysed by phosphoribosylglycinamide formyltransferase 2: purT (MCAN_03911).
(4) 5'-Phosphoribosyl-N-formylglycinamide => 2-(Formamido)-N1-(5'-phosphoribosyl)acetamidine. ATP + 5'-Phosphoribosyl-N-formylglycinamide + L-Glutamine + H2O <=> ADP + Orthophosphate + 2-(Formamido)-N1-(5'-phosphoribosyl)acetamidine + L-Glutamate (R04463, EC 6.3.5.3). Catalysed by phosphoribosylformylglycinamidine synthase subunit PurS: MCAN_07911; phosphoribosylformylglycinamidine synthase subunit PurQ / glutaminase: purQ (MCAN_07921); phosphoribosylformylglycinamidine synthase subunit PurL: purL (MCAN_08041).
(5) 2-(Formamido)-N1-(5'-phosphoribosyl)acetamidine => Aminoimidazole ribotide. ATP + 2-(Formamido)-N1-(5'-phosphoribosyl)acetamidine <=> ADP + Orthophosphate + Aminoimidazole ribotide (R04208, EC 6.3.3.1). Catalysed by phosphoribosylformylglycinamidine cyclo-ligase: purM (MCAN_08101).
(6) Aminoimidazole ribotide => 5-Carboxyamino-1-(5-phospho-D-ribosyl)imidazole. ATP + Aminoimidazole ribotide + HCO3- <=> ADP + Orthophosphate + 5-Carboxyamino-1-(5-phospho-D-ribosyl)imidazole (R07404, EC 6.3.4.18). Catalysed by 5-(carboxyamino)imidazole ribonucleotide synthase: purK (MCAN_32991).
(7) 5-Carboxyamino-1-(5-phospho-D-ribosyl)imidazole <=> 1-(5-Phospho-D-ribosyl)-5-amino-4-imidazolecarboxylate (R07405, EC 5.4.99.18). Catalysed by 5-(carboxyamino)imidazole ribonucleotide mutase: purE (MCAN_32981).
(8) 1-(5-Phospho-D-ribosyl)-5-amino-4-imidazolecarboxylate <=> 1-(5'-Phosphoribosyl)-5-amino-4-(N-succinocarboxamide)-imidazole. ATP + 1-(5-Phospho-D-ribosyl)-5-amino-4-imidazolecarboxylate + L-Aspartate <=> ADP + Orthophosphate + 1-(5'-Phosphoribosyl)-5-amino-4-(N-succinocarboxamide)-imidazole (R04591, EC 6.3.2.6). Catalysed by phosphoribosylaminoimidazole-succinocarboxamide synthase: purC (MCAN_07841).
(9) 1-(5'-Phosphoribosyl)-5-amino-4-(N-succinocarboxamide)-imidazole <=> 1-(5'-Phosphoribosyl)-5-amino-4-imidazolecarboxamide. 1-(5'-Phosphoribosyl)-5-amino-4-(N-succinocarboxamide)-imidazole <=> Fumarate + 1-(5'-Phosphoribosyl)-5-amino-4-imidazolecarboxamide (R04559, EC 4.3.2.2). Catalysed by adenylosuccinate lyase: purB (MCAN_07811).
(10) 1-(5'-Phosphoribosyl)-5-amino-4-imidazolecarboxamide => 1-(5'-Phosphoribosyl)-5-formamido-4-imidazolecarboxamide. 10-Formyltetrahydrofolate + 1-(5'-Phosphoribosyl)-5-amino-4-imidazolecarboxamide <=> Tetrahydrofolate + 1-(5'-Phosphoribosyl)-5-formamido-4-imidazolecarboxamide (R04560, EC 2.1.2.3). Catalysed by phosphoribosylaminoimidazolecarboxamide formyltransferase / IMP cyclohydrolase: purH (MCAN_09611).
(11) 1-(5'-Phosphoribosyl)-5-formamido-4-imidazolecarboxamide <=> IMP. IMP + H2O <=> 1-(5'-Phosphoribosyl)-5-formamido-4-imidazolecarboxamide (R01127, EC 3.5.4.10). Catalysed by phosphoribosylaminoimidazolecarboxamide formyltransferase / IMP cyclohydrolase: purH.

[Guanine ribonucleotide biosynthesis, IMP => GDP,GTP (module M00050, complete in this genome)]
(1) IMP => Xanthosine 5'-phosphate. IMP + NAD+ + H2O <=> Xanthosine 5'-phosphate + NADH + H+ (R01130, EC 1.1.1.205). Catalysed by IMP dehydrogenase: guaB3 (MCAN_34341), guaB2 (MCAN_34351).
(2) Xanthosine 5'-phosphate => GMP. ATP + Xanthosine 5'-phosphate + Ammonia <=> AMP + Diphosphate + GMP (R01230, EC 6.3.5.2). Catalysed by GMP synthase (glutamine-hydrolysing): guaA (MCAN_34201). Alternatively: ATP + Xanthosine 5'-phosphate + L-Glutamine + H2O <=> AMP + Diphosphate + GMP + L-Glutamate (R01231, EC 6.3.5.2). Catalysed by GMP synthase (glutamine-hydrolysing): guaA.
(3) GMP <=> GDP. ATP + GMP <=> ADP + GDP (R00332, EC 2.7.4.8). Catalysed by guanylate kinase: gmk (MCAN_14051).
(4) GDP <=> GTP. ATP + GDP <=> ADP + GTP (R00330, EC 2.7.4.6). Catalysed by nucleoside-diphosphate kinase: ndkA (MCAN_24841).

[Adenine ribonucleotide biosynthesis, IMP => ADP,ATP (module M00049, complete in this genome)]
(1) IMP => N6-(1,2-Dicarboxyethyl)-AMP. GTP + IMP + L-Aspartate <=> GDP + Orthophosphate + N6-(1,2-Dicarboxyethyl)-AMP (R01135, EC 6.3.4.4). Catalysed by adenylosuccinate synthase: purA (MCAN_03581).
(2) N6-(1,2-Dicarboxyethyl)-AMP => AMP. N6-(1,2-Dicarboxyethyl)-AMP <=> Fumarate + AMP (R01083, EC 4.3.2.2). Catalysed by adenylosuccinate lyase: purB.
(3) AMP <=> ADP. ATP + AMP <=> 2 ADP (R00127, EC 2.7.4.3). Catalysed by adenylate kinase: adk (MCAN_07381).
(4) ADP <=> ATP. ATP + NDP <=> ADP + Nucleoside triphosphate (R00331, EC 2.7.4.6). Catalysed by nucleoside-diphosphate kinase: ndkA.

[Deoxyribonucleotide biosynthesis, ADP/GDP/CDP/UDP => dATP/dGTP/dCTP/dUTP (module M00053, complete in this genome)]
(1) ADP => dADP. dADP + Thioredoxin disulfide + H2O <=> Thioredoxin + ADP (R02017, EC 1.17.4.1). Catalysed by ribonucleoside-diphosphate reductase alpha chain: nrdZ (MCAN_05731), nrdE (MCAN_30761); ribonucleoside-diphosphate reductase beta chain: nrdB (MCAN_02391), nrdF1 (MCAN_20011), nrdF2 (MCAN_30731).
(2) dADP <=> dATP. ATP + dADP <=> ADP + dATP (R01137, EC 2.7.4.6). Catalysed by nucleoside-diphosphate kinase: ndkA.
(3) New starting compound: GDP => dGDP. dGDP + Thioredoxin disulfide + H2O <=> GDP + Thioredoxin (R02019, EC 1.17.4.1). Catalysed by ribonucleoside-diphosphate reductase alpha chain: nrdZ, nrdE; ribonucleoside-diphosphate reductase beta chain: nrdB, nrdF1, nrdF2.
(4) dGDP <=> dGTP. ATP + dGDP <=> ADP + dGTP (R01857, EC 2.7.4.6). Catalysed by nucleoside-diphosphate kinase: ndkA.
(5) New starting compound: CDP => dCDP. dCDP + Thioredoxin disulfide + H2O <=> Thioredoxin + CDP (R02024, EC 1.17.4.1). Catalysed by ribonucleoside-diphosphate reductase alpha chain: nrdZ, nrdE; ribonucleoside-diphosphate reductase beta chain: nrdB, nrdF1, nrdF2.
(6) dCDP => dCTP. ATP + dCDP <=> ADP + dCTP (R02326, EC 2.7.4.6). Catalysed by nucleoside-diphosphate kinase: ndkA.
(7) New starting compound: UDP => dUDP. dUDP + Thioredoxin disulfide + H2O <=> Thioredoxin + UDP (R02018, EC 1.17.4.1). Catalysed by ribonucleoside-diphosphate reductase alpha chain: nrdZ, nrdE; ribonucleoside-diphosphate reductase beta chain: nrdB, nrdF1, nrdF2.
(8) dUDP => dUTP. ATP + dUDP <=> ADP + dUTP (R02331, EC 2.7.4.6). Catalysed by nucleoside-diphosphate kinase: ndkA.

[Further reactions]
- Adenosine => Inosine. Adenosine + H2O <=> Inosine + Ammonia (R01560, EC 3.5.4.4). Catalysed by adenosine deaminase: add (MCAN_33391); purine-nucleoside/S-methyl-5'-thioadenosine phosphorylase / adenosine deaminase: yfiH (MCAN_21731).
- Inosine <=> Hypoxanthine. Inosine + Orthophosphate <=> Hypoxanthine + alpha-D-Ribose 1-phosphate (R01863, EC 2.4.2.1). Catalysed by purine-nucleoside phosphorylase: deoD (MCAN_33301); purine-nucleoside/S-methyl-5'-thioadenosine phosphorylase / adenosine deaminase: yfiH.
- Guanosine <=> Guanine. Guanosine + Orthophosphate <=> Guanine + alpha-D-Ribose 1-phosphate (R02147, EC 2.4.2.1). Catalysed by purine-nucleoside phosphorylase: deoD; purine-nucleoside/S-methyl-5'-thioadenosine phosphorylase / adenosine deaminase: yfiH.
- D-Ribose 5-phosphate => 5-Phospho-alpha-D-ribose 1-diphosphate. ATP + D-Ribose 5-phosphate <=> AMP + 5-Phospho-alpha-D-ribose 1-diphosphate (R01049, EC 2.7.6.1). Catalysed by ribose-phosphate pyrophosphokinase: prsA (MCAN_10221).
- 1-(5'-Phosphoribosyl)-5-amino-4-imidazolecarboxamide <=> 5-Amino-4-imidazolecarboxyamide. 1-(5'-Phosphoribosyl)-5-amino-4-imidazolecarboxamide + Diphosphate <=> 5-Amino-4-imidazolecarboxyamide + 5-Phospho-alpha-D-ribose 1-diphosphate (R04378, EC 2.4.2.7). Catalysed by adenine phosphoribosyltransferase: apt (MCAN_26261).
- Hypoxanthine => IMP. IMP + Diphosphate <=> Hypoxanthine + 5-Phospho-alpha-D-ribose 1-diphosphate (R01132, EC 2.4.2.8). Catalysed by hypoxanthine phosphoribosyltransferase: hpt (MCAN_36361).
- Adenine <=> Deoxyadenosine. Deoxyadenosine + Orthophosphate <=> Adenine + 2-Deoxy-D-ribose 1-phosphate (R02557, EC 2.4.2.1). Catalysed by purine-nucleoside phosphorylase: deoD.
- dAMP <=> dADP. ATP + dAMP <=> ADP + dADP (R01547, EC 2.7.4.3). Catalysed by adenylate kinase: adk.
- Deoxyadenosine => Deoxyinosine. Deoxyadenosine + H2O <=> Deoxyinosine + Ammonia (R02556, EC 3.5.4.4). Catalysed by adenosine deaminase: add.
- Deoxyinosine <=> Hypoxanthine. Deoxyinosine + Orthophosphate <=> Hypoxanthine + 2-Deoxy-D-ribose 1-phosphate (R02748, EC 2.4.2.1). Catalysed by purine-nucleoside phosphorylase: deoD.
- AMP <=> Adenine. AMP + Diphosphate <=> Adenine + 5-Phospho-alpha-D-ribose 1-diphosphate (R00190, EC 2.4.2.7). Catalysed by adenine phosphoribosyltransferase: apt.
- Inosine => Hypoxanthine. Inosine + H2O <=> Hypoxanthine + D-Ribose (R01770, EC 3.2.2.1). Catalysed by purine nucleosidase: iunH (MCAN_34161).
- Adenosine <=> AMP. ATP + Adenosine <=> ADP + AMP (R00185, EC 2.7.1.20). Catalysed by adenosine kinase: cbhK (MCAN_22241).
- Adenosine => Adenine. Adenosine + H2O <=> Adenine + D-Ribose (R01245, EC 3.2.2.1). Catalysed by purine nucleosidase: iunH.
- Adenosine <=> Adenine. Adenosine + Orthophosphate <=> Adenine + alpha-D-Ribose 1-phosphate (R01561, EC 2.4.2.1). Catalysed by purine-nucleoside phosphorylase: deoD; purine-nucleoside/S-methyl-5'-thioadenosine phosphorylase / adenosine deaminase: yfiH.
- Xanthine => Xanthosine 5'-phosphate. Xanthosine 5'-phosphate + Diphosphate <=> Xanthine + 5-Phospho-alpha-D-ribose 1-diphosphate (R02142, EC 2.4.2.8). Catalysed by hypoxanthine phosphoribosyltransferase: hpt.
- Xanthosine => Xanthine. Xanthosine + H2O <=> Xanthine + D-Ribose (R02143, EC 3.2.2.1). Catalysed by purine nucleosidase: iunH.
- Xanthosine <=> Xanthine. Xanthosine + Orthophosphate <=> Xanthine + alpha-D-Ribose 1-phosphate (R02297, EC 2.4.2.1). Catalysed by purine-nucleoside phosphorylase: deoD.
- Urea => HCO3- + Ammonia. Urea + 2 H2O <=> HCO3- + 2 Ammonia (R13420, EC 3.5.1.5). Catalysed by urease subunit alpha: ureC (MCAN_18651); urease subunit beta: ureB (MCAN_18641); urease subunit gamma: ureA (MCAN_18631).
- ADP => P1,P4-Bis(5'-adenosyl)tetraphosphate. ADP + ATP <=> Orthophosphate + P1,P4-Bis(5'-adenosyl)tetraphosphate (R00126, EC 2.7.7.53). Catalysed by ATP adenylyltransferase: MCAN_26561.
- ATP => AMP. ATP + H2O <=> AMP + Diphosphate (R00087, EC 3.6.1.9). Catalysed by nucleoside triphosphate diphosphatase: MCAN_10261.
- ATP => 3',5'-Cyclic AMP. ATP <=> 3',5'-Cyclic AMP + Diphosphate (R00089, EC 4.6.1.1). Catalysed by adenylate cyclase: MCAN_12781, cya (MCAN_16331), MCAN_36651.
- 3',5'-Cyclic AMP => AMP. 3',5'-Cyclic AMP + H2O <=> AMP (R00191, EC 3.1.4.53). Catalysed by 3',5'-cyclic-AMP phosphodiesterase: MCAN_08061.
- GMP => IMP. IMP + Ammonia + NADP+ <=> GMP + NADPH + H+ (R01134, EC 1.7.1.7). Catalysed by GMP reductase: guaB1 (MCAN_18581).
- Guanosine => Guanine. Guanosine + H2O <=> Guanine + D-Ribose (R01677, EC 3.2.2.1). Catalysed by purine nucleosidase: iunH.
- Guanine => GMP. GMP + Diphosphate <=> Guanine + 5-Phospho-alpha-D-ribose 1-diphosphate (R01229, EC 2.4.2.8). Catalysed by hypoxanthine phosphoribosyltransferase: hpt.
- dGTP => dGMP. dGTP + H2O <=> dGMP + Diphosphate (R01855, EC 3.6.1.-). Catalysed by XTP/dITP diphosphohydrolase: MCAN_13591.
- dGMP <=> dGDP. ATP + dGMP <=> ADP + dGDP (R02090, EC 2.7.4.8). Catalysed by guanylate kinase: gmk.
- N6-Succino-2-amino-2'-deoxyadenylate => dZMP. N6-Succino-2-amino-2'-deoxyadenylate <=> dZMP + Fumarate (R12851, EC 4.3.2.2). Catalysed by adenylosuccinate lyase: purB.
- dZMP => dZDP. dZMP + ATP <=> dZDP + ADP (R12852, EC 2.7.4.8). Catalysed by guanylate kinase: gmk.
- dZDP => dZTP. dZDP + ATP <=> dZTP + ADP (R12853, EC 2.7.4.6). Catalysed by nucleoside-diphosphate kinase: ndkA.
- Deoxyguanosine <=> Guanine. Deoxyguanosine + Orthophosphate <=> Guanine + 2-Deoxy-D-ribose 1-phosphate (R01969, EC 2.4.2.1). Catalysed by purine-nucleoside phosphorylase: deoD.
- dGTP => Deoxyguanosine. dGTP + H2O <=> Deoxyguanosine + Triphosphate (R01856, EC 3.1.5.1). Catalysed by dGTPase: dgt (MCAN_23761).
- GTP => GMP. GTP + H2O <=> GMP + Diphosphate (R00426, EC 3.6.1.9). Catalysed by nucleoside triphosphate diphosphatase: MCAN_10261.
- GTP => Guanosine 3'-diphosphate 5'-triphosphate. ATP + GTP <=> AMP + Guanosine 3'-diphosphate 5'-triphosphate (R00429, EC 2.7.6.5). Catalysed by GTP diphosphokinase / guanosine-3',5'-bis(diphosphate) 3'-diphosphatase: relA (MCAN_26251).
- Guanosine 3'-diphosphate 5'-triphosphate <=> Guanosine 3',5'-bis(diphosphate). Guanosine 3'-diphosphate 5'-triphosphate + H2O <=> Guanosine 3',5'-bis(diphosphate) + Orthophosphate (R03409, EC 3.6.1.11, 3.6.1.40). Catalysed by exopolyphosphatase / guanosine-5'-triphosphate,3'-diphosphate pyrophosphatase: MCAN_04971, MCAN_10311.
- Guanosine 3',5'-bis(diphosphate) <=> GDP. Guanosine 3',5'-bis(diphosphate) + H2O <=> GDP + Diphosphate (R00336, EC 3.1.7.2). Catalysed by GTP diphosphokinase / guanosine-3',5'-bis(diphosphate) 3'-diphosphatase: relA.
- GTP => 3',5'-Cyclic GMP. GTP <=> 3',5'-Cyclic GMP + Diphosphate (R00434, EC 4.6.1.1). Catalysed by adenylate cyclase: MCAN_12781, cya, MCAN_36651.
- IDP <=> ITP. ATP + IDP <=> ADP + ITP (R00722, EC 2.7.4.6). Catalysed by nucleoside-diphosphate kinase: ndkA.
- ITP => IMP. ITP + H2O <=> IMP + Diphosphate (R00720, EC 3.6.1.66). Catalysed by XTP/dITP diphosphohydrolase: MCAN_13591; nucleoside triphosphate diphosphatase: MCAN_10261.
- alpha-D-Ribose 1-phosphate <=> D-Ribose 5-phosphate (R01057, EC 5.4.2.2). Catalysed by phosphoglucomutase: pgmA (MCAN_30931).
- XTP => Xanthosine 5'-phosphate. XTP + H2O <=> Xanthosine 5'-phosphate + Diphosphate (R02720, EC 3.6.1.66). Catalysed by XTP/dITP diphosphohydrolase: MCAN_13591.
- dIDP <=> dITP. ATP + dIDP <=> ADP + dITP (R03530, EC 2.7.4.6). Catalysed by nucleoside-diphosphate kinase: ndkA.
- dITP => 2'-Deoxyinosine 5'-phosphate. dITP + H2O <=> 2'-Deoxyinosine 5'-phosphate + Diphosphate (R03531, EC 3.6.1.66). Catalysed by XTP/dITP diphosphohydrolase: MCAN_13591.
- Sulfate => Adenylyl sulfate. ATP + Sulfate <=> Diphosphate + Adenylyl sulfate (R00529, EC 2.7.7.4). Catalysed by bifunctional enzyme CysN/CysC: cysN (MCAN_13021); sulfate adenylyltransferase subunit 2: cysD (MCAN_13011).
- Adenylyl sulfate => 3'-Phosphoadenylyl sulfate. ATP + Adenylyl sulfate <=> ADP + 3'-Phosphoadenylyl sulfate (R00509, EC 2.7.1.25). Catalysed by bifunctional enzyme CysN/CysC: cysN.
- Adenylyl sulfate => P1,P4-Bis(5'-adenosyl)tetraphosphate. Adenylyl sulfate + ATP <=> Sulfate + P1,P4-Bis(5'-adenosyl)tetraphosphate (R01618, EC 2.7.7.53). Catalysed by ATP adenylyltransferase: MCAN_26561.

[Modules complete in this genome]
- De novo purine biosynthesis, PRPP + glutamine => IMP (M00048)
- Adenine ribonucleotide biosynthesis, IMP => ADP,ATP (M00049)
- Guanine ribonucleotide biosynthesis, IMP => GDP,GTP (M00050)
- Deoxyribonucleotide biosynthesis, ADP/GDP/CDP/UDP => dATP/dGTP/dCTP/dUTP (M00053)
- PRPP biosynthesis, ribose-5P => PRPP (M00005)
